Pathway: Ascorbate and aldarate metabolism - Streptococcus pyogenes MGAS9429 (serotype M12)
KEGG pathway spk00053
Organism: Streptococcus pyogenes MGAS9429 (serotype M12) (Prokaryotes > Bacteria > Bacilli > Streptococcus)
Projected from a reference pathway through KEGG orthologs, so not all of it need apply to this organism.
Class: Metabolism > Carbohydrate metabolism

Ascorbate degradation, ascorbate => D-xylulose-5P (module M00550, complete in this genome)
1. Ascorbate => L-Ascorbate 6-phosphate. Protein N(pi)-phospho-L-histidine + Ascorbate <=> Protein histidine + L-Ascorbate 6-phosphate (R07671, EC 2.7.1.194). Catalysed by ascorbate PTS system EIIA or EIIAB component: MGAS9429_Spy0152, MGAS9429_Spy1665; ascorbate PTS system EIIB component: MGAS9429_Spy0151, MGAS9429_Spy1664; ascorbate PTS system EIIC component: MGAS9429_Spy0150, MGAS9429_Spy1663.
2. L-Ascorbate 6-phosphate => 3-Dehydro-L-gulonate 6-phosphate. L-Ascorbate 6-phosphate + H2O <=> 3-Dehydro-L-gulonate 6-phosphate (R07677, EC 3.1.1.-). Catalysed by L-ascorbate 6-phosphate lactonase: MGAS9429_Spy0158.
3. 3-Dehydro-L-gulonate 6-phosphate => L-Xylulose 5-phosphate. 3-Dehydro-L-gulonate 6-phosphate + H+ <=> L-Xylulose 5-phosphate + CO2 (R07125, EC 4.1.1.85). Catalysed by 3-dehydro-L-gulonate-6-phosphate decarboxylase: MGAS9429_Spy0153.
4. L-Xylulose 5-phosphate => L-Ribulose 5-phosphate. L-Ribulose 5-phosphate <=> L-Xylulose 5-phosphate (R03244, EC 5.1.3.22). Catalysed by L-ribulose-5-phosphate 3-epimerase: MGAS9429_Spy0154.
5. L-Ribulose 5-phosphate <=> D-Xylulose 5-phosphate (R05850, EC 5.1.3.4). Catalysed by L-ribulose-5-phosphate 4-epimerase: araD (MGAS9429_Spy0155).

Further reactions
- UDP-glucose => UDP-glucuronate. UDP-glucose + H2O + 2 NAD+ <=> UDP-glucuronate + 2 NADH + 2 H+ (R00286, EC 1.1.1.22). Catalysed by UDPglucose 6-dehydrogenase: MGAS9429_Spy0448, hasB (MGAS9429_Spy1863).

Modules complete in this genome
- Ascorbate degradation, ascorbate => D-xylulose-5P (M00550)
